Pathway: Protein export - Devosia sp. I507
KEGG pathway dei03060
Organism: Devosia sp. I507 (Prokaryotes > Bacteria > Alphaproteobacteria > Devosia)
The steps and any description are KEGG's general ones. This genome's genes are matched to them by orthology.
Class: Genetic Information Processing > Folding, sorting and degradation

The protein export is the active transport of proteins from the cytoplasm to the exterior of the cell, or to the periplasmic compartment in Gram-negative bacteria. The sec dependent pathway is the general protein export system that transports newly synthesized proteins into or across the cell membrane. The translocation channel is formed from a conserved trimeric membrane protein complex, called the Sec61/SecY complex. The twin-arginine translocation (Tat) pathway is another protein transport system that transports folded proteins in bacteria, archaea, and chloroplasts. Many Tat systems comprise three functionally different membrane proteins, TatA, TatB, and TatC, but TatA and TatE seem to have overlapping functions, with TatA having by far the more important role.

## Genes
ffs (C4375_04340): signal recognition particle 4.5S RNA [K01983]
C4375_09445: preprotein translocase subunit SecA [K03070; EC 7.4.2.8]
C4375_07940: protein-export chaperone SecB [K03071]
lepB (C4375_19325): signal peptidase I [K03100; EC 3.4.21.89]
lspA (C4375_03140): signal peptidase II [K03101; EC 3.4.23.36]
C4375_09280: signal recognition particle protein [K03106; EC 3.6.5.4]
tatB (C4375_18525): sec-independent protein translocase protein TatB [K03117]
tatC (C4375_18520): sec-independent protein translocase protein TatC [K03118]
yajC (C4375_18495): preprotein translocase subunit YajC [K03210]
C4375_18490: protein translocase subunit SecDF [K12257]
